NAD metabolism in an organism or community that the file does not name
Subsystem of Model Exported from COBRA Toolbox (VorholtLab/PhyllosphereDynamics), a genome-scale metabolic model of an organism or community that the file does not name. It holds 14 reactions and 14 genes.

1. L-aspartate oxidase, EC 1.5.99
   L-Aspartate + Fumarate → H+ + Iminoaspartate + Succinate  (cytosol)
   Genes: WP_056438674.1

2. Quinolinate synthase, EC 2.5.1.72
   Dihydroxyacetone phosphate + Iminoaspartate → 2 H_2O + Phosphate + Quinolinate  (cytosol)
   Genes: WP_056439378.1

3. L-aspartate oxidase, EC 1.4.3.16, 1.4.3.2
   L-Aspartate + H_2O + O_2 → Hydrogen peroxide + Ammonium + Oxaloacetate  (cytosol)
   Genes: WP_056438674.1 or WP_236697060.1

4. NAD nucleosidase, EC 3.2.2.5, 3.2.2.6, 3.5.1.-
   H_2O + NAD+ → ADPribose + H+ + Nicotinamide  (cytosol)

5. Nicotinamidase, EC 3.5.1.19
   H_2O + Nicotinamide → Nicotinate + Ammonium  (cytosol)
   Genes: WP_056432644.1 or WP_172839739.1

6. Nicotinic acid mononucleotide pyrophosphorylase, EC 6.3.4.21
   ATP + H_2O + Nicotinate + 5-Phospho-alpha-D-ribose 1-diphosphate → ADP + Nicotinate D-ribonucleotide + Phosphate + Diphosphate  (cytosol)
   Genes: WP_056430985.1

7. NAPRTase (rev), EC 2.4.2.11
   H+ + Nicotinate + 5-Phospho-alpha-D-ribose 1-diphosphate ⇌ Nicotinate D-ribonucleotide + Diphosphate  (cytosol)
   Genes: WP_055977239.1

8. Nicotinate-nucleotide adenylyltransferase, EC 2.7.7.1, 2.7.7.18
   ATP + H+ + Nicotinate D-ribonucleotide ⇌ Deamino-NAD+ + Diphosphate  (cytosol)
   Genes: WP_043597150.1

9. Nicotinate-mononucleotide adenylyltransferase, EC 6.3.5.1
   ATP + Deamino-NAD+ + L-Glutamine + H_2O → AMP + L-Glutamate + H+ + NAD+ + Diphosphate  (cytosol)
   Genes: WP_055972559.1

10. Nicotinamide-nucleotide amidase, EC 3.5.1.42
   H_2O + NMN → Ammonium + Nicotinate D-ribonucleotide  (cytosol)
   Genes: WP_056434885.1

11. Nicotinate-nucleotide diphosphorylase (carboxylating), EC 2.4.2.19
   2 H+ + 5-Phospho-alpha-D-ribose 1-diphosphate + Quinolinate → CO_2 + Nicotinate D-ribonucleotide + Diphosphate  (cytosol)
   Genes: WP_056439380.1

12. L-aspartate oxidase, EC 1.4.3.16
   L-Aspartate + O_2 → Hydrogen peroxide + H+ + Iminoaspartate  (cytosol)
   Genes: WP_056438674.1

13. Nicotinamide-nucleotide adenylyltransferase, EC 2.7.7.1, 2.7.7.18
   ATP + H+ + NMN → NAD+ + Diphosphate  (cytosol)
   Genes: WP_056432946.1

14. NAD kinase, EC 2.7.1.23
   ATP + NAD+ → ADP + H+ + NADP+  (cytosol)
   Genes: WP_082454624.1 or WP_235477882.1

Genes: WP_056438674.1, WP_236697060.1, WP_056430985.1, WP_056432946.1, WP_056434885.1, WP_056432644.1, WP_172839739.1, WP_056439380.1, WP_056439378.1, WP_082454624.1, WP_235477882.1, WP_055972559.1, WP_055977239.1, WP_043597150.1